One subsystem of Path2Models BMID000000142046, a genome-scale metabolic model of Desulfosporosinus orientis (strain ATCC 19365 / DSM 765 / NCIMB 8382 / VKM B-1628): 4 reactions and 10 genes.
The model assigns no subsystems; reactions are grouped by the KEGG pathway of their KEGG reaction, so a group may be only a fragment of its pathway. Arrows are two-way because the pipeline did not curate directions.

1. reduced ferredoxin:acetylene oxidoreductase (ATP-hydrolysing), EC 1.18.6.1
   2 H(+) + reduced ferredoxin + H2O + ATP + acetylene <=> oxidized ferredoxin + ADP + phosphate + ethene  (intracellular)
   Genes: Desor_5023 or Desor_5024 or Desor_5025
   KEGG R05496

2. trans-3-Chloro-2-propene-1-ol:NAD+ oxidoreductase, EC 1.1.1.1
   H(+) + NADH(2-) + trans-3-Chloroallyl aldehyde <=> 3-chloroprop-2-en-1-ol + NAD(+)  (intracellular)
   Genes: Desor_1168 or Desor_1291 or Desor_3665
   KEGG R05233

3. cis-3-chloro-2-propene-1-ol:NAD+ oxidoreductase, EC 1.1.1.1
   H(+) + NADH(2-) + cis-3-Chloroallyl aldehyde <=> cis-3-chloroprop-2-en-1-ol + NAD(+)  (intracellular)
   Genes: Desor_1168 or Desor_1291 or Desor_3665
   KEGG R05234

4. Chloroacetaldehyde:NAD+ oxidoreductase, EC 1.2.1.-, 1.2.1.3
   2 H(+) + NADH(2-) + chloroacetate <=> chloroacetaldehyde + H2O + NAD(+)  (intracellular)
   Genes: MetaCyc_GHQZ_610_MONOMER or MetaCyc_GHQZ_1630_MONOMER or MetaCyc_GHQZ_1908_MONOMER or MetaCyc_GHQZ_5398_MONOMER
   KEGG R05286

Subsystem: Chloroalkane and chloroalkene degradation